Path2Models BMID000000141508: Nitrogen metabolism
Organism: Thermoanaerobacterium thermosaccharolyticum (strain ATCC 7956 / DSM 571 / NCIB 9385 / NCA 3814)
15 reactions and 21 genes.
The model assigns no subsystems; reactions are grouped by the KEGG pathway of their KEGG reaction, so a group may be only a fragment of its pathway. Arrows are two-way because the pipeline did not curate directions.

reaction | equation | compartment | EC | gene rule | PMID
L-Glutamate:ammonia ligase (ADP-forming) | H(+) + L-glutamine zwitterion + ADP + phosphate ⇌ NH4(+) + ATP + L-glutamate | intracellular | 6.3.1.2 | glnA or TTHE_RS06030 or MetaCyc_GHGH_1252_MONOMER or MetaCyc_GHGH_1100_MONOMER | -
L-Glutamate:NADP+ oxidoreductase (transaminating) | H(+) + 2-oxoglutarate + L-glutamine zwitterion + NADPH ⇌ NADP(+) + 2 L-glutamate | intracellular | 1.4.1.13 | gltA or gdhA or TTHE_RS06850 or asnB or asnB or MetaCyc_GHGH_1195_MONOMER or MetaCyc_GHGH_652_MONOMER | -
L-glutamate:NAD+ oxidoreductase (transaminating) | H(+) + NADH(2-) + 2-oxoglutarate + L-glutamine zwitterion ⇌ NAD(+) + 2 L-glutamate | intracellular | 1.4.1.14 | gltA or gdhA or TTHE_RS06850 or asnB or asnB or MetaCyc_GHGH_1195_MONOMER | -
L-Glutamate:NADP+ oxidoreductase (deaminating) | H2O + NADP(+) + L-glutamate ⇌ H(+) + NH4(+) + 2-oxoglutarate + NADPH | intracellular | 1.4.1.13, 1.4.1.2, 1.4.1.3, 1.4.1.4 | gdhA or gltA or TTHE_RS06850 or MetaCyc_GHGH_1195_MONOMER or MetaCyc_GHGH_652_MONOMER or MetaCyc_GHGH_1317_MONOMER | -
L-glutamate:NAD+ oxidoreductase (deaminating) | H2O + NAD(+) + L-glutamate ⇌ H(+) + NADH(2-) + NH4(+) + 2-oxoglutarate | intracellular | 1.4.1.2, 1.4.1.3, 1.4.1.4 | gdhA or gltA or TTHE_RS06850 or MetaCyc_GHGH_1317_MONOMER | -
L-glutamate:ferredoxin oxidoreductase (transaminating) | 2 H(+) + 2 reduced ferredoxin + 2-oxoglutarate + L-glutamine zwitterion ⇌ 2 oxidized ferredoxin + 2 L-glutamate | intracellular | 1.4.7.1 | MetaCyc_GHGH_1195_MONOMER | -
reduced ferredoxin:dinitrogen oxidoreductase (ATP-hydrolysing) | 8 H(+) + 8 reduced ferredoxin + 16 H2O + 16 ATP + dinitrogen ⇌ 2 NH4(+) + 8 oxidized ferredoxin + 16 ADP + 16 phosphate + H2 | intracellular | 1.18.6.1 | nifN or nifD or nifH or MetaCyc_GHGH_1908_MONOMER or MetaCyc_GHGH_1915_MONOMER | -
Ammonia:ferredoxin oxidoreductase | 7 H(+) + nitrite + 6 reduced ferredoxin ⇌ NH4(+) + 6 oxidized ferredoxin + 2 H2O | intracellular | 1.7.7.1 | TTHE_RS05105 | -
NIRBD-RXN.c | 5 H(+) + 3 NADH(2-) + nitrite ⇌ NH4(+) + 2 H2O + 3 NAD(+) | intracellular | 1.6.6.-, 1.7.1.4 | TTHE_RS05105 | -
Nitrite reductase (NAD(P)H) | 5 H(+) + nitrite + 3 NADPH ⇌ NH4(+) + 2 H2O + 3 NADP(+) | intracellular | 1.7.1.4 | TTHE_RS05105 | -
Reduced flavodoxin:dinitrogen oxidoreductase (ATP-hydrolysing) | H2O + ATP + 6 a reduced flavodoxin + dinitrogen ⇌ 2 NH4(+) + 6 an oxidized flavodoxin + ADP + phosphate | intracellular | 1.19.6.1 | nifN or nifD or nifH | -
Carbon-dioxide:ammonia ligase (ADP-forming,carbamate-phosphorylating) | 3 H(+) + carbamoyl phosphate(2-) + 2 ADP + phosphate ⇌ CO(2) + NH4(+) + H2O + 2 ATP | intracellular | 6.3.4.16 | arcC or MetaCyc_GHGH_258_MONOMER or MetaCyc_GHGH_259_MONOMER | -
ammonia:ferricytochrome-c oxidoreductase | 6 H(+) + nitrite + 6 ferrocytochrome c ⇌ NH4(+) + 2 H2O + 6 ferricytochrome c | intracellular | 1.7.2.2 | TTHE_RS05105 | -
Formamide amidohydrolase | formamide + H2O ⇌ NH4(+) + formate | intracellular | 3.5.1.49 | MetaCyc_GHGH_1929_MONOMER | -
ATP:carbamate phosphotransferase | ATP + carbamate ⇌ carbamoyl phosphate(2-) + ADP | intracellular | 2.7.2.2, 6.3.4.16 | arcC | -